Propanoate metabolism in Mycobacterium gilvum (strain PYR-GCK)
Subsystem of Path2Models BMID000000141073, a genome-scale metabolic model of Mycobacterium gilvum (strain PYR-GCK). It holds 23 reactions and 101 genes.
The model assigns no subsystems; reactions are grouped by the KEGG pathway of their KEGG reaction, so a group may be only a fragment of its pathway. Arrows are two-way because the pipeline did not curate directions.

- CoA + acetoacetyl-CoA(4-) ⇌ 2 acetyl-CoA(4-) in the intracellular. Acetyl-CoA:acetyl-CoA C-acetyltransferase (EC 2.3.1.16, 2.3.1.9), encoded by Mflv_0411 or Mflv_1347 or Mflv_1484 or Mflv_1507 or Mflv_1536 or Mflv_1691 or Mflv_1808 or Mflv_1869 or Mflv_2040 or Mflv_2340 or Mflv_3340 or Mflv_4356 or Mflv_4368 or Mflv_4625.
- CoA + 3-oxopropanoate + NAD(+) ⇌ NADH(2-) + CO(2) + acetyl-CoA(4-) in the intracellular. 3-Oxopropanoate:NAD+ oxidoreductase (decarboxylating, CoA-acetylating) (EC 1.2.1.-, 1.2.1.18, 1.2.1.27), encoded by Mflv_0357 or Mflv_5010 or MetaCyc_GHK8_358_MONOMER or MetaCyc_GHK8_5060_MONOMER.
- CO(2) + acetyl-CoA(4-) + NADPH ⇌ CoA + 3-oxopropanoate + NADP(+) in the intracellular. 3-Oxopropanoate:NADP+ oxidoreductase (decarboxylating, CoA-acetylating) (EC 1.2.1.-, 1.2.1.18), encoded by Mflv_0357 or Mflv_5010.
- 3-oxopropanoate + L-glutamate ⇌ beta-alanine zwitterion + 2-oxoglutarate in the intracellular. beta-alanine:2-oxoglutarate aminotransferase (EC 2.6.1.19, 2.6.1.55), encoded by Mflv_0358 or Mflv_1055 or Mflv_3818 or MetaCyc_GHK8_3860_MONOMER.
- 3-oxopropanoate + L-alanine zwitterion ⇌ beta-alanine zwitterion + pyruvate in the intracellular. L-Alanine:3-oxopropanoate aminotransferase (EC 2.6.1.18), encoded by Mflv_0358 or Mflv_1055 or Mflv_3818.
- H(+) + malonyl-CoA(5-) + NADPH ⇌ CoA + 3-oxopropanoate + NADP(+) in the intracellular. 3-oxopropanoate:NADP+ oxidoreductase (CoA-malonylating) (EC 1.2.1.-, 1.2.1.18, 1.2.1.75), encoded by Mflv_0357 or Mflv_5010.
- H(+) + malonyl-CoA(5-) + ADP + phosphate ⇌ acetyl-CoA(4-) + ATP + bicarbonate in the intracellular. Acetyl-CoA:carbon-dioxide ligase (ADP-forming) (EC 6.4.1.2), encoded by Mflv_1754 or Mflv_2553 or Mflv_4784.
- H(+) + (S)-methylmalonyl-CoA(5-) + ADP + phosphate ⇌ ATP + bicarbonate + propionyl-CoA(4-) in the intracellular. Propanoyl-CoA:carbon-dioxide ligase (ADP-forming) (EC 6.4.1.3), encoded by Mflv_4774.
- CoA + NAD(+) + (S)-methylmalonate semialdehyde ⇌ NADH(2-) + CO(2) + propionyl-CoA(4-) in the intracellular. (S)-Methylmalonate semialdehyde:NAD+ oxidoreductase (CoA-propanoylating) (EC 1.2.1.27), encoded by Mflv_0357 or Mflv_5010.
- H(+) + NADH(2-) + (R)-methylmalonyl-CoA(5-) ⇌ CoA + NAD(+) + (S)-methylmalonate semialdehyde in the intracellular. 3-Oxopropanoate:NAD+ oxidoreductase (decarboxylating, CoA-acetylating) (EC 1.2.1.18), encoded by Mflv_0357 or Mflv_5010.
- H(+) + NADH(2-) + 2-oxobutanoate ⇌ 2-hydroxybutyrate + NAD(+) in the intracellular. 2-Hydroxybutyrate:NAD+ oxidoreductase (EC 1.1.1.27), encoded by Mflv_0307.
- H(+) + NADH(2-) + propanal ⇌ propan-1-ol + NAD(+) in the intracellular. Propane-1,3-diol:NAD+ 1-oxidoreductase (EC 1.1.1.1, 1.1.1.202), encoded by MetaCyc_GHK8_125_MONOMER or MetaCyc_GHK8_236_MONOMER or MetaCyc_GHK8_557_MONOMER or MetaCyc_GHK8_566_MONOMER or MetaCyc_GHK8_639_MONOMER or MetaCyc_GHK8_661_MONOMER or MetaCyc_GHK8_726_MONOMER or MetaCyc_GHK8_741_MONOMER or MetaCyc_GHK8_1193_MONOMER or MetaCyc_GHK8_1226_MONOMER or MetaCyc_GHK8_1498_MONOMER or MetaCyc_GHK8_1606_MONOMER or MetaCyc_GHK8_1986_MONOMER or MetaCyc_GHK8_2145_MONOMER or MetaCyc_GHK8_2351_MONOMER or MetaCyc_GHK8_2475_MONOMER or MetaCyc_GHK8_2799_MONOMER or MetaCyc_GHK8_3184_MONOMER or MetaCyc_GHK8_3379_MONOMER or MetaCyc_GHK8_3515_MONOMER or MetaCyc_GHK8_3728_MONOMER or MetaCyc_GHK8_4140_MONOMER or MetaCyc_GHK8_4152_MONOMER or MetaCyc_GHK8_4327_MONOMER or MetaCyc_GHK8_4508_MONOMER or MetaCyc_GHK8_4553_MONOMER or MetaCyc_GHK8_4567_MONOMER or MetaCyc_GHK8_4638_MONOMER or MetaCyc_GHK8_4676_MONOMER or MetaCyc_GHK8_5001_MONOMER or MetaCyc_GHK8_5047_MONOMER or MetaCyc_GHK8_5207_MONOMER.
- CoA + propanoyl phosphate ⇌ propionyl-CoA(4-) + phosphate in the intracellular. propanoyl-CoA:phosphate propanoyltransferase (EC 2.3.1.8, 2.3.1.n10), encoded by Mflv_0205.
- H(+) + AMP + propionyl-CoA(4-) ⇌ CoA + propanoyl-AMP(1-) in the intracellular. Propionyladenylate:CoA propionyltransferase (EC 6.2.1.1, 6.2.1.17), encoded by Mflv_1959 or Mflv_1380 or Mflv_4866.
- H(+) + ATP + propionate ⇌ diphosphate(3-) + propanoyl-AMP(1-) in the intracellular. ATP:propanoate adenylyltransferase (EC 2.8.3.1, 6.2.1.1, 6.2.1.17), encoded by Mflv_1959 or Mflv_1380 or Mflv_4866.
- Electron-transferring flavoprotein + propionyl-CoA(4-) ⇌ a reduced electron-transfer flavoprotein + acryloyl-CoA(4-) in the intracellular. Propanoyl-CoA:(acceptor) 2,3-oxidoreductase (EC 1.3.8.7, 1.3.99.3), encoded by Mflv_0398 or Mflv_0734 or Mflv_1095 or Mflv_1884 or Mflv_2442 or Mflv_2446 or Mflv_2451 or Mflv_4456 or Mflv_4601 or Mflv_4612 or Mflv_5167.
- H2O + acryloyl-CoA(4-) ⇌ 3-hydroxypropanoyl-CoA(4-) in the intracellular. 3-Hydroxypropionyl-CoA hydro-lyase (EC 4.2.1.116, 4.2.1.17), encoded by Mflv_1193 or Mflv_1490 or Mflv_1542 or Mflv_1568 or Mflv_1692 or Mflv_1755 or Mflv_1880 or Mflv_2036 or Mflv_2037 or Mflv_2125 or Mflv_2557 or Mflv_3669 or Mflv_4034 or Mflv_4270 or Mflv_4354 or Mflv_5084 or Mflv_5125.
- H2O + propanal ⇌ propane-1,2-diol in the intracellular. propane-1,2-diol hydro-lyase (EC 4.2.1.28), encoded by Mflv_1245 or Mflv_1246.
- ATP + propionate ⇌ propanoyl phosphate + ADP in the intracellular. ATP:propanoate phosphotransferase (EC 2.7.2.1, 2.7.2.15), encoded by Mflv_0204.
- ADP + phosphate + succinyl-CoA(5-) ⇌ CoA + succinate(2-) + ATP in the intracellular. Succinate:CoA ligase (ADP-forming) (EC 6.2.1.4, 6.2.1.5), encoded by Mflv_1865 or Mflv_1866.
- H(+) + CoA + succinate(2-) + GTP ⇌ GDP(2-) + phosphate + succinyl-CoA(5-) in the intracellular. Succinate:CoA ligase (GDP-forming) (EC 6.2.1.4), encoded by Mflv_1865 or Mflv_1866.
- succinyl-CoA(5-) ⇌ (R)-methylmalonyl-CoA(5-) in the intracellular. (R)-Methylmalonyl-CoA CoA-carbonylmutase (EC 5.4.99.2), encoded by Mflv_2387 or Mflv_2388 or Mflv_3649 or Mflv_3650.
- (R)-methylmalonyl-CoA(5-) ⇌ (S)-methylmalonyl-CoA(5-) in the intracellular. Methylmalonyl-CoA epimerase (EC 5.1.99.1), encoded by Mflv_2339.

Genes: Mflv_1865, Mflv_1866, Mflv_0411, Mflv_1347, Mflv_1484, Mflv_1507, Mflv_1536, Mflv_1691, Mflv_1808, Mflv_1869, Mflv_2040, Mflv_2340, Mflv_3340, Mflv_4356, Mflv_4368, Mflv_4625, Mflv_2387, Mflv_2388, Mflv_3649, Mflv_3650, Mflv_2339, Mflv_4774, Mflv_0357, Mflv_5010, Mflv_1193, Mflv_1490, Mflv_1542, Mflv_1568, Mflv_1692, Mflv_1755, Mflv_1880, Mflv_2036, Mflv_2037, Mflv_2125, Mflv_2557, Mflv_3669, Mflv_4034, Mflv_4270, Mflv_4354, Mflv_5084, Mflv_5125, MetaCyc_GHK8_358_MONOMER, MetaCyc_GHK8_5060_MONOMER, Mflv_0358, Mflv_1055, Mflv_3818, MetaCyc_GHK8_3860_MONOMER, Mflv_1245, Mflv_1246, Mflv_1754, Mflv_2553, Mflv_4784, Mflv_0205, Mflv_1959, Mflv_1380, Mflv_4866, Mflv_0204, Mflv_0398, Mflv_0734, Mflv_1095, Mflv_1884, Mflv_2442, Mflv_2446, Mflv_2451, Mflv_4456, Mflv_4601, Mflv_4612, Mflv_5167, Mflv_0307, MetaCyc_GHK8_125_MONOMER, MetaCyc_GHK8_236_MONOMER, MetaCyc_GHK8_557_MONOMER, MetaCyc_GHK8_566_MONOMER, MetaCyc_GHK8_639_MONOMER, MetaCyc_GHK8_661_MONOMER, MetaCyc_GHK8_726_MONOMER, MetaCyc_GHK8_741_MONOMER, MetaCyc_GHK8_1193_MONOMER, MetaCyc_GHK8_1226_MONOMER, MetaCyc_GHK8_1498_MONOMER, MetaCyc_GHK8_1606_MONOMER, MetaCyc_GHK8_1986_MONOMER, MetaCyc_GHK8_2145_MONOMER, MetaCyc_GHK8_2351_MONOMER, MetaCyc_GHK8_2475_MONOMER, MetaCyc_GHK8_2799_MONOMER, MetaCyc_GHK8_3184_MONOMER, MetaCyc_GHK8_3379_MONOMER, MetaCyc_GHK8_3515_MONOMER, MetaCyc_GHK8_3728_MONOMER, MetaCyc_GHK8_4140_MONOMER, MetaCyc_GHK8_4152_MONOMER, MetaCyc_GHK8_4327_MONOMER, MetaCyc_GHK8_4508_MONOMER, MetaCyc_GHK8_4553_MONOMER, MetaCyc_GHK8_4567_MONOMER, MetaCyc_GHK8_4638_MONOMER, MetaCyc_GHK8_4676_MONOMER, MetaCyc_GHK8_5001_MONOMER, MetaCyc_GHK8_5047_MONOMER, MetaCyc_GHK8_5207_MONOMER